One subsystem of AGORA2 Staphylococcus epidermidis M23864W2grey, a genome-scale metabolic model of Staphylococcus epidermidis M23864W2grey, version 2.01: 14 reactions and 20 genes.

reaction | equation | compartment | EC | gene rule | PMID
ATP phosphoribosyltransferase | ATP + 5-Phospho-alpha-D-ribose 1-diphosphate => Diphosphate + 1-(5-Phosphoribosyl)-ATP | cytosol | 2.4.2.17 | 525375.3.1008_1.peg or 525375.3.1009_2.peg | -
phosphoribosyl-ATP pyrophosphatase | H2O + 1-(5-Phosphoribosyl)-ATP => H+ + Diphosphate + 1-(5-Phosphoribosyl)-AMP | cytosol | 3.6.1.31 | 525375.3.1002_5_4.peg | -
phosphoribosyl-AMP cyclohydrolase | H2O + 1-(5-Phosphoribosyl)-AMP => 1-(5-Phosphoribosyl)-5-[(5-phosphoribosylamino)methylideneamino]imidazole-4-carboxamide | cytosol | 3.5.4.19 | 525375.3.1002_5_4.peg | -
1-(5-phosphoribosyl)-5-[(5-phosphoribosylamino)methylideneamino)imidazole-4-carboxamide isomerase | 1-(5-Phosphoribosyl)-5-[(5-phosphoribosylamino)methylideneamino]imidazole-4-carboxamide <=> 5-[(5-phospho-1-deoxyribulos-1-ylamino)methylideneamino]-1-(5-phosphoribosyl)imidazole-4-carboxamide | cytosol | 5.3.1.16 | 525375.3.1004_6.peg | -
Imidazole-glycerol-3-phosphate synthase | L-glutamine + 5-[(5-phospho-1-deoxyribulos-1-ylamino)methylideneamino]-1-(5-phosphoribosyl)imidazole-4-carboxamide => 5-Amino-1-(5-Phospho-D-ribosyl)imidazole-4-carboxamide + D-erythro-1-(Imidazol-4-yl)glycerol 3-phosphate + L-glutamate + H+ | cytosol | 2.4.2.- | 525375.3.1005_7.peg | -
imidazoleglycerol-phosphate dehydratase | D-erythro-1-(Imidazol-4-yl)glycerol 3-phosphate => H2O + 3-(Imidazol-4-yl)-2-oxopropyl phosphate | cytosol | 4.2.1.19 | 525375.3.1006_8.peg | -
Histidinol-phosphate aminotransferase (EC 2.6.1.9) | 2-Oxoglutarate + L-Histidinol phosphate <=> L-glutamate + 3-(Imidazol-4-yl)-2-oxopropyl phosphate | cytosol | 2.6.1.9 | 525375.3.1511_9.peg | -
formimidoylglutamase | N-Formimidoyl-L-glutamate + H2O + H+ => Formamide + L-glutamate | cytosol | 3.5.3.8 | HMPREF0794_RS07345 or HMPREF0794_RS07815 | -
histidinol dehydrogenase | H2O + L-Histidinol + 2 NAD+ => 3 H+ + L-histidine + 2 NADH | cytosol | 1.1.1.23 | 525375.3.1007_15.peg | -
L-histidinol:NAD+ oxidoreductase | L-Histidinol + NAD+ <=> H+ + L-Histidinal + NADH | cytosol | - | (WP_002456762.1 or HMPREF0794_RS05665) or (HMPREF0794_RS05665 or WP_002456762.1) | -
L-histidinal:NAD+ oxidoreductase | H2O + L-Histidinal + NAD+ => 2 H+ + L-histidine + NADH | cytosol | - | (HMPREF0794_RS05665 or WP_002456762.1) or (WP_002456762.1 or HMPREF0794_RS05665) | -
Imidazole Acetaldeyde Dehydrogenase | H2O + imidazole-4-acetaldehyde + NAD+ => 2 H+ + imidazol-4-ylacetate + NADH | cytosol | 1.2.1.3 | EQW00_RS04095 [WP_001832742.1] or HMPREF0794_RS00210 or WP_002469543.1 or HMPREF0794_RS01005 or WP_002456688.1 or EQW00_RS04705 [WP_001830423.1] | -
iad[c] amidohydrolase | H2O + Indole-3-acetamide => indole-3-acetate + Ammonium | cytosol | 3.5.1.4 | HMPREF0794_RS01145 | -
N-Formyl-L-aspartate amidohydrolase | H2O + N-Formyl-L-aspartate <=> L-aspartate + Formate | cytosol | - | HMPREF0794_RS00995 | -

Subsystem: Histidine metabolism